Pyruvate metabolism in Methylomonas koyamae
Subsystem of mko_3212model (xinlia/BuildGEM), a genome-scale metabolic model of Methylomonas koyamae. It holds 7 reactions.
The model file names no subsystems; reactions are grouped by the subsystem or pathway that their identifiers have in BiGG, VMH, KEGG or MetaCyc, so a group may be only a fragment of its pathway.

reaction | equation | compartment | EC | gene rule | PMID
ACKr: Acetate kinase | Acetate + ATP C10H12N5O13P3 -> Acetyl phosphate + ADP C10H12N5O10P2 | cytosol | 2.7.2.1, 2.7.2.15 | - | -
ACS: Acetyl-CoA synthetase | Acetate + ATP C10H12N5O13P3 + CoA -> Acetyl-CoA + AMP C10H12N5O7P + Diphosphate | cytosol | 6.2.1.1 | - | -
PTAr: Phosphotransacetylase | Acetyl-CoA + Phosphate -> Acetyl phosphate + CoA | cytosol | 2.3.1.8 | - | -
ALCD2x: Alcohol dehydrogenase (ethanol) | Ethanol + NAD+ -> Acetaldehyde + H+ + NADH | cytosol | 1.1.1.1, 1.1.1.71 | - | -
r0097: Acetate:CoA ligase (AMP-forming) Pyruvate metabolism EC:6.2.1.1 | Acetate + ATP C10H12N5O13P3 + H+ -> Acetyl adenylate + Diphosphate | cytosol | 6.2.1.1 | - | -
r0068: Acetyl adenylate:CoA ligase (AMP-forming) Pyruvate metabolism EC:6.2.1.1 | Acetyl adenylate + CoA -> Acetyl-CoA + AMP C10H12N5O7P + H+ | cytosol | 6.2.1.1 | - | -
PFOR: Pyruvate flavodoxin oxidoreductase | Flavodoxin (oxidized) - obsolete + CoA + H+ + Pyruvate -> Flavodoxin (reduced) - obsolete + Acetyl-CoA + CO2 | cytosol | 1.2.7.-, 1.2.7.1 | - | -